AGORA2 Escherichia coli 101 1: Cell wall biosynthesis
Organism: Escherichia coli 101 1
39 reactions and 37 genes.

1. R07384
   CMP + 2 H+ + Plasmenylethanolamine <-> 1-Alkenyl-2-acylglycerol + CDP-ethanolamine(1-)  (cytosol)
   Genes: WP_000964131.1 or EC1011_RS20350
   MetaNetX MNXR17268

2. Ethanolamine ammonia-lyase, EC 4.3.1.7
   Ethanolamine -> Acetaldehyde + Ammonium  (cytosol)
   Genes: (EC1011_RS11170 or WP_000769961.1) or (WP_000372364.1 or EC1011_RS11175) or (EC1011_RS07215 or WP_000423729.1)
   Rhea 15316; KEGG R00749; MetaNetX MNXR97968

3. Ethanolamine phosphorylase, EC 4.99.1.-
   Ethanolamine + phosphate -> (2-Aminoethyl)phosphonate + Hydrogen peroxide  (cytosol)
   Genes: EC1011_RS20870
   MetaNetX MNXR15609

4. glucosamine-1-phosphate N-acetyltransferase, EC 2.3.1.157
   Acetyl-CoA + D-Glucosamine 1-phosphate -> N-Acetyl-D-glucosamine 1-phosphate + CoA + H+  (cytosol)
   Genes: EC1011_RS00130 and EC1011_RS00130
   MetaNetX MNXR2417

5. glutamine synthetase (uaaAgld), EC 6.3.1.2
   ATP + Ammonium + Undecaprenyl-diphospho-N-acetylmuramoyl-(N-acetylglucosamine)-L-alanyl-D-glutamyl-L-lysyl-D-alanyl-D-alanine -> ADP + H+ + phosphate + Undecaprenyl-diphospho-N-acetylmuramoyl-(N-acetylglucosamine)-L-alanyl-D-glutaminyl-L-lysyl-D-alanyl-D-alanine  (cytosol)
   Genes: EC1011_RS14970
   MetaNetX MNXR83019

6. 3-hydroxybutyryl-CoA dehydrogenase, EC 1.1.1.157
   3-hydroxyadipyl-CoA + NAD+ -> 2 H+ + NADH + 3-Oxoadipyl-CoA  (cytosol)

7. Hexadecanoyl(palmitoyl)-glycerol-3-phosphate O-acyltransferase
   Glycerol 3-phosphate + fa6coa,Iso-C16:0 CoA Isohexadecanoyl-CoA <-> 1-hexadecanoyl-sn-glycerol 3-phosphate + CoA  (cytosol)
   Genes: (WP_001272796.1 or EC1011_RS08530) or (unknown gene and EC1011_RS05780)
   MetaNetX MNXR80496

8. phosphoglucosamine mutase, EC 5.4.2.10
   D-Glucosamine 1-phosphate <-> D-Glucosamine 6-phosphate  (cytosol)
   Genes: WP_000071134.1 or EC1011_RS17500
   MetaNetX MNXR4183

9. Stearoyl-glycerol-3-phosphate O-acyltransferase
   Glycerol 3-phosphate + Stearoyl-CoA (n-C18:0CoA) -> 1-octadecanoyl-sn-glycerol 3-phosphate + CoA  (cytosol)
   Genes: (WP_001272796.1 or EC1011_RS08530) or (EC1011_RS05780 and unknown gene)
   MetaNetX MNXR92341

10. Tetradecanoyl-CoA(myristoyl)-glycerol-3-phosphate O-acyltransferase
   Glycerol 3-phosphate + Tetradecanoyl-CoA (n-C14:0CoA) <-> 1-tetradecanoyl-sn-glycerol 3-phosphate + CoA  (cytosol)
   Genes: (EC1011_RS08530 or WP_001272796.1) or (EC1011_RS05780 and unknown gene)
   MetaNetX MNXR28660

11. dTDP-4-amino-4,6-dideoxy-D-glucose transaminase, EC 2.6.1.59
   dTDP-4-dehydro-6-deoxy-alpha-D-glucose(2-) + L-glutamate -> 2-Oxoglutarate + dTDP-4-amino-4,6-dideoxy-D-galactose  (cytosol)
   Genes: EC1011_RS16530
   MetaNetX MNXR76035

12. dTDP-4-amino-4,6-dideoxy-D-glucose acetyltransferase, EC 2.3.1.210
   Acetyl-CoA + dTDP-4-amino-4,6-dideoxy-D-galactose -> CoA + dTDP-4-acetamido-4,6-dideoxy-D-galactose + H+  (cytosol)
   Genes: EC1011_RS16535
   MetaNetX MNXR94268

13. DTDP-4-Dehydrorhamnose 3, 5-Epimerase, EC 5.1.3.13
   dTDP-4-dehydro-6-deoxy-alpha-D-glucose(2-) -> dTDP-4-dehydro-6-deoxy-L-mannose(2-)  (cytosol)
   MetaNetX MNXR74752

14. myristoyl-lipoteichoic acid synthesis (n=24), linked, N-acetylglucosamine substituted, EC 2.7.8.-
   Myristoyllipoteichoic acid (n=24), linked, unsubstituted + 24 UDP-N-acetyl-alpha-D-glucosamine(2-) <-> 24 H+ + Myristoyllipoteichoic acid (n=24), linked, N-acetyl-D-glucosamine + 24 UDP  (cytosol)
   Genes: EC1011_RS16565
   MetaNetX MNXR67455

15. palmitoyl-lipoteichoic acid synthesis (n=24), linked, N-acetylglucosamine substituted, EC 2.7.8.-
   Palmitoyllipoteichoic acid (n=24), linked, unsubstituted + 24 UDP-N-acetyl-alpha-D-glucosamine(2-) <-> 24 H+ + Palmitoyllipoteichoic acid (n=24), linked, N-acetyl-D-glucosamine + 24 UDP  (cytosol)
   Genes: EC1011_RS16565
   MetaNetX MNXR67454

16. stearoyl-lipoteichoic acid synthesis (n=24), linked, N-acetylglucosamine substituted, EC 2.7.8.-
   Stearoyllipoteichoic acid (n=24), linked, unsubstituted + 24 UDP-N-acetyl-alpha-D-glucosamine(2-) <-> 24 H+ + Stearoyllipoteichoic acid (n=24), linked, N-acetyl-D-glucosamine + 24 UDP  (cytosol)
   Genes: EC1011_RS16565
   MetaNetX MNXR67456

17. anteisopentadecanoyl-lipoteichoic acid synthesis (n=24), linked, N-acetylglucosamine substituted, EC 2.7.8.-
   Anteisopentadecanoyllipoteichoic acid (n=24), linked, unsubstituted + 24 UDP-N-acetyl-alpha-D-glucosamine(2-) <-> Anteisopentadecanoyllipoteichoic acid (n=24), linked, N-acetyl-D-glucosamine + 24 H+ + 24 UDP  (cytosol)
   Genes: EC1011_RS16565
   MetaNetX MNXR67461

18. anteisoheptadecanoyl-lipoteichoic acid synthesis (n=24), linked, N-acetylglucosamine substituted, EC 2.7.8.-
   Anteisoheptadecanoyllipoteichoic acid (n=24), linked, unsubstituted + 24 UDP-N-acetyl-alpha-D-glucosamine(2-) <-> Anteisoheptadecanoyllipoteichoic acid (n=24), linked, N-acetyl-D-glucosamine + 24 H+ + 24 UDP  (cytosol)
   Genes: EC1011_RS16565
   MetaNetX MNXR67458

19. isotetradecanoyl-lipoteichoic acid synthesis (n=24), linked, N-acetylglucosamine substituted, EC 2.7.8.-
   Isotetradecanoyllipoteichoic acid (n=24), linked, unsubstituted + 24 UDP-N-acetyl-alpha-D-glucosamine(2-) <-> 24 H+ + Isotetradecanoyllipoteichoic acid (n=24), linked, N-acetyl-D-glucosamine + 24 UDP  (cytosol)
   Genes: EC1011_RS16565
   MetaNetX MNXR67459

20. isopentadecanoyl-lipoteichoic acid synthesis (n=24), linked, N-acetylglucosamine substituted, EC 2.7.8.-
   Isopentadecanoyllipoteichoic acid (n=24), linked, unsubstituted + 24 UDP-N-acetyl-alpha-D-glucosamine(2-) <-> 24 H+ + Isopentadecanoyllipoteichoic acid (n=24), linked, N-acetyl-D-glucosamine + 24 UDP  (cytosol)
   Genes: EC1011_RS16565
   MetaNetX MNXR67460

21. isohexadecanoyl-lipoteichoic acid synthesis (n=24), linked, N-acetylglucosamine substituted, EC 2.7.8.-
   Isohexadecanoyllipoteichoic acid (n=24), linked, unsubstituted + 24 UDP-N-acetyl-alpha-D-glucosamine(2-) <-> 24 H+ + Isohexadecanoyllipoteichoic acid (n=24), linked, N-acetyl-D-glucosamine + 24 UDP  (cytosol)
   Genes: EC1011_RS16565
   MetaNetX MNXR67462

22. isoheptadecanoyl-lipoteichoic acid synthesis (n=24), linked, N-acetylglucosamine substituted, EC 2.7.8.-
   Isoheptadecanoyllipoteichoic acid (n=24), linked, unsubstituted + 24 UDP-N-acetyl-alpha-D-glucosamine(2-) <-> 24 H+ + Isoheptadecanoyllipoteichoic acid (n=24), linked, N-acetyl-D-glucosamine + 24 UDP  (cytosol)
   Genes: EC1011_RS16565
   MetaNetX MNXR67457

23. teichuronic acid n=45 unlinked GalNAc-GlcA repeated
   45 UDP-N-acetyl-D-galactosamine(2-) + 45 UDP-D-glucuronate <-> 45 H+ + teichuronic acid (GlcA + GalNac, 45 repeating unit) + 45 UDP + 45 UMP  (cytosol)
   Genes: unknown genes and EC1011_RS06365 and unknown gene
   MetaNetX MNXR67395

24. UDP-N-acetylenolpyruvoylglucosamine reductase, EC 1.1.1.158
   H+ + NADPH + UDP-N-acetyl-3-O-(1-carboxyvinyl)-D-glucosamine -> NADP+ + UDP-N-acetylmuramate  (cytosol)
   Genes: WP_001016666.1 or EC1011_RS24845
   MetaNetX MNXR55988

25. UDP-N-acetylmuramoyl-L-alanine synthetase, EC 6.3.2.8
   L-alanine + ATP + UDP-N-acetylmuramate -> ADP + H+ + phosphate + UDP-N-acetylmuramoyl-L-alanine  (cytosol)
   Genes: EC1011_RS20330 or (WP_000044837.1 or WP_000919231.1)
   MetaNetX MNXR55986

26. UDP-N-acetylmuramoyl-L-alanyl-D-glutamate synthetase, EC 6.3.2.9
   ATP + D-Glutamate + UDP-N-acetylmuramoyl-L-alanine -> ADP + H+ + phosphate + UDP-N-acetylmuramoyl-L-alanyl-D-glutamate  (cytosol)
   Genes: EC1011_RS20345
   MetaNetX MNXR5205

27. UDP-N-acetylmuramoyl-L-alanyl-D-glutamate:L-lysine ligase
   ATP + L-lysine + UDP-N-acetylmuramoyl-L-alanyl-D-glutamate <-> ADP + H+ + phosphate + UDP-N-acetylmuramoyl-L-alanyl-alpha-D-glutamyl-L-lysine  (cytosol)
   Genes: WP_000192748.1 or EC1011_RS06860

28. UDP-N-acetylmuramoyl-L-alanyl-D-glutamyl-meso-2,6-diaminopimelate synthetase, EC 6.3.2.13
   meso-2,6-Diaminoheptanedioate + ATP + UDP-N-acetylmuramoyl-L-alanyl-D-glutamate -> ADP + H+ + phosphate + UDP-N-acetylmuramoyl-L-alanyl-D-gamma-glutamyl-meso-2,6-diaminopimelate  (cytosol)
   Genes: EC1011_RS20360
   MetaNetX MNXR5186

29. UDP-N-acetylmuramoyl-L-alanyl-D-glutamyl-meso-2,6-diaminopimeloyl-D-alanyl-D-alanine synthetase, EC 6.3.2.15
   D-Alanyl-D-alanine + ATP + UDP-N-acetylmuramoyl-L-alanyl-D-gamma-glutamyl-meso-2,6-diaminopimelate -> ADP + H+ + phosphate + UDP-N-acetylmuramoyl-L-alanyl-D-glutamyl-meso-2,6-diaminopimeloyl-D-alanyl-D-alanine  (cytosol)
   MetaNetX MNXR5251

30. phospho-N-acetylmuramoyl-pentapeptide-transferase (meso-2,6-diaminopimelate), EC 2.7.8.13
   Undecaprenyl phosphate + UDP-N-acetylmuramoyl-L-alanyl-D-glutamyl-meso-2,6-diaminopimeloyl-D-alanyl-D-alanine -> Undecaprenyl-diphospho-N-acetylmuramoyl-L-alanyl-D-glutamyl-meso-2,6-diaminopimeloyl-D-alanyl-D-alanine + UMP  (cytosol)
   Genes: WP_000964131.1 or EC1011_RS20350
   MetaNetX MNXR4101

31. UDP-N-acetylglucosamine-N-acetylmuramyl-(pentapeptide)pyrophosphoryl-undecaprenol N-acetylglucosamine transferase, EC 2.4.1.227
   UDP-N-acetyl-alpha-D-glucosamine(2-) + Undecaprenyl-diphospho-N-acetylmuramoyl-L-alanyl-D-glutamyl-meso-2,6-diaminopimeloyl-D-alanyl-D-alanine -> H+ + Undecaprenyl-diphospho-N-acetylmuramoyl-(N-acetylglucosamine)-L-ala-D-glu-meso-2,6-diaminopimeloyl-D-ala-D-ala + UDP  (cytosol)
   Genes: WP_000016560.1 or EC1011_RS20335
   MetaNetX MNXR55985

32. glutamine synthetase (uaagmda), EC 6.3.1.2
   ATP + Ammonium + Undecaprenyl-diphospho-N-acetylmuramoyl-(N-acetylglucosamine)-L-ala-D-glu-meso-2,6-diaminopimeloyl-D-ala-D-ala -> ADP + H+ + phosphate + Undecaprenyl-diphospho-N-acetylmuramoyl-(N-acetylglucosamine)-L-alanyl-D-glutaminyl-meso-2,6-diaminopimeloyl-D-alanyl-D-alanine  (cytosol)
   Genes: EC1011_RS14970
   MetaNetX MNXR83021

33. Peptidoglycan subunit synthesis
   Peptidoglycan polymer (n-1 subunits) + H+ + Undecaprenyl-diphospho-N-acetylmuramoyl-(N-acetylglucosamine)-L-ala-D-glu-meso-2,6-diaminopimeloyl-D-ala-D-ala -> Peptidoglycan polymer (n subunits) + CO2 + Undecaprenyl diphosphate  (cytosol)
   Genes: EC1011_RS02040 or EC1011_RS18930
   MetaNetX MNXR67415

34. undecaprenyl-diphosphatase, EC 3.6.1.27
   H2O + Undecaprenyl diphosphate -> H+ + phosphate + Undecaprenyl phosphate  (cytosol)
   Genes: WP_001281927.1 or EC1011_RS05790 or WP_001295291.1
   MetaNetX MNXR55989

35. UDP-N-acetylglucosamine:undecaprenylphosphate N-acetylglucosamine -1-phosphate transferase, EC 2.7.8.33
   UDP-N-acetyl-alpha-D-glucosamine(2-) + Undecaprenyl phosphate -> UMP + Undecaprenyl diphospho N-acetyl-glucosamine  (cytosol)
   Genes: EC1011_RS16565
   MetaNetX MNXR81467

36. phospho-N-acetylmuramoyl-pentapeptide-transferase (gamma-glutamate), EC 2.7.8.13
   UDP-N-acetylmuramoyl-L-alanyl-gamma-D-glutamyl-L-lysyl-D-alanyl-D-alanine + Undecaprenyl phosphate -> Undecaprenyl-diphospho-N-acetylmuramoyl-L-alanyl-gamma-D-glutamyl-L-lysyl-D-alanyl-D-alanine + UMP  (cytosol)
   Genes: WP_000964131.1 or EC1011_RS20350
   MetaNetX MNXR55822

37. UDP-N-acetylglucosamine-N-acetylmuramyl-(pentapeptide)pyrophosphoryl-undecaprenol N-acetylglucosamine transferase, EC 2.4.1.227
   Undecaprenyl-diphospho-N-acetylmuramoyl-L-alanyl-gamma-D-glutamyl-L-lysyl-D-alanyl-D-alanine + UDP-N-acetyl-alpha-D-glucosamine(2-) -> H+ + Undecaprenyl-diphospho-N-acetylmuramoyl-(N-acetylglucosamine)-L-alanyl-gamma-D-glutamyl-L-lysyl-D-alanyl-D-alanine + UDP  (cytosol)
   Genes: EC1011_RS20335 or WP_000016560.1
   MetaNetX MNXR55984

38. glutamine synthetase (uaaGgla), EC 6.3.1.2
   ATP + Ammonium + Undecaprenyl-diphospho-N-acetylmuramoyl-(N-acetylglucosamine)-L-alanyl-gamma-D-glutamyl-L-lysyl-D-alanyl-D-alanine -> ADP + H+ + phosphate + Undecaprenyl-diphospho-N-acetylmuramoyl-(N-acetylglucosamine)-L-alanyl-D-isoglutaminyl-L-lysyl-D-alanyl-D-alanine  (cytosol)
   Genes: EC1011_RS14970
   MetaNetX MNXR83020

39. Undecaprenyl diphosphate synthase, EC 2.5.1.31
   Farnesyl diphosphate + 8 Isopentenyl diphosphate -> 8 Diphosphate + Undecaprenyl diphosphate  (cytosol)
   Genes: EC1011_RS19050
   MetaNetX MNXR55990